Cardiolipin Biosynthesis CL(16:0/20:3(11Z,14Z,17Z)/14:0/16:1(9Z)) (SMP0207185)

Organism: Homo sapiens
Category: Metabolite Pathway / Metabolic

Description:
Cardiolipin (CL) is an important component of the inner mitochondrial membrane where it constitutes about 20% of the total lipid composition. It is essential for the optimal function of numerous enzymes that are involved in mitochondrial energy metabolism (Wikipedia). Cardiolipin biosynthesis occurs mainly in the mitochondria, but there also exists an alternative synthesis route for CDP-diacylglycerol that takes place in the endoplasmic reticulum. This second route may supplement this pathway. All membrane-localized enzymes are coloured dark green in the image. First, dihydroxyacetone phosphate (or glycerone phosphate) from glycolysis is used by the cytosolic enzyme glycerol-3-phosphate dehydrogenase [NAD(+)] to synthesize sn-glycerol 3-phosphate. Second, the mitochondrial outer membrane enzyme glycerol-3-phosphate acyltransferase esterifies an acyl-group to the sn-1 position of sn-glycerol 3-phosphate to form 1-acyl-sn-glycerol 3-phosphate (lysophosphatidic acid or LPA). Third, the enzyme 1-acyl-sn-glycerol-3-phosphate acyltransferase converts LPA into phosphatidic acid (PA or 1,2-diacyl-sn-glycerol 3-phosphate) by esterifying an acyl-group to the sn-2 position of the glycerol backbone. PA is then transferred to the inner mitochondrial membrane to continue cardiolipin synthesis. Fourth, magnesium-dependent phosphatidate cytidylyltransferase catalyzes the conversion of PA into CDP-diacylglycerol. Fifth, CDP-diacylglycerol--glycerol-3-phosphate 3-phosphatidyltransferase synthesizes phosphatidylglycerophosphate (PGP). Sixth, phosphatidylglycerophosphatase and protein-tyrosine phosphatase dephosphorylates PGP to form phosphatidylglycerol (PG). Last, cardiolipin synthase catalyzes the synthesis of cardiolipin by transferring a phosphatidyl group from a second CDP-diacylglycerol to PG. It requires a divalent metal cation cofactor.

Reactions among these elements:
1. Dihydroxyacetone phosphate + NADH => Glycerol 3-phosphate + NAD; catalysed by Glycerol-3-phosphate dehydrogenase [NAD(+)], cytoplasmic (GPD1)

Proteins:
Glycerol-3-phosphate dehydrogenase [NAD(+)], cytoplasmic (GPD1, P21695); 1-Acyl-sn-glycerol-3-phosphate acyltransferase epsilon (AGPAT5, Q9NUQ2); Phosphatidate cytidylyltransferase 2 (CDS2, O95674); CDP-diacylglycerol--glycerol-3-phosphate 3-phosphatidyltransferase, mitochondrial (PGS1, Q32NB8); Phosphatidylglycerophosphatase and protein-tyrosine phosphatase 1 (PTPMT1, Q8WUK0); Cardiolipin synthase (CRLS1, Q9UJA2); Glycerol-3-phosphate acyltransferase

Genes in the diagram:
GPAM

Metabolites:
CDP-DG(14:0/16:1(9Z)); Coenzyme A; Cytidine monophosphate; Cytidine triphosphate; Dihydroxyacetone phosphate; Eicosatrienoyl-CoA; Glycerol 3-phosphate; Hydrogen Ion; LysoPA(16:0/0:0); NAD; NADH; PG(16:0/16:0); Phosphate; Pyrophosphate; Water

References:
PMID 16678169, PMID 21173190, PMID 22409430, PMID 16460752, PMID 24549054, PMID 7772607, PMID 14702039, PMID 17974005